One subsystem of Aliivibrio_sp_A31_bc75_testmultiplegenomes (TheMEMOLab/SalmonMicrobialGenomeAtlas_SMGA), a genome-scale metabolic model of an organism or community that the file does not name: 3 reactions and 3 genes.

- Coenzyme F420 [cytosol] + Hydrogen [cytosol] + 2 H+ [cytosol] -> Reduced coenzyme F420 [cytosol] + 2 H+ [extracellular space]. Coenzyme F420 hydrogenase, encoded by Aliivibrio_sp._A31_bc75__testmultiplegenomes.RAST.CDS.558.
- hydroxymethylglutathione + NAD+ <-> S-formylglutathionate(1-) + H+ + NADH in the cytosol. formaldehyde dehydrogenase (EC 1.1.1, 1.1.1.284), encoded by Aliivibrio_sp._A31_bc75__testmultiplegenomes.RAST.CDS.1245 or Aliivibrio_sp._A31_bc75__testmultiplegenomes.RAST.CDS.1241.
- S-(hydroxymethyl)glutathione(1-) + NADP+ <-> S-formylglutathionate(1-) + H+ + NADPH in the cytosol. S-(hydroxymethyl)glutathione:NADP+ oxidoreductase, encoded by Aliivibrio_sp._A31_bc75__testmultiplegenomes.RAST.CDS.1245 or Aliivibrio_sp._A31_bc75__testmultiplegenomes.RAST.CDS.1241.

Subsystem: Methane metabolism